One subsystem of bin72.mdl (vicru93/Community-scale-metabolic-modelling-in-AD), a genome-scale metabolic model of an organism or community that the file does not name: 4 reactions and 7 genes.
The model file names no subsystems; reactions are grouped by the subsystem or pathway that their identifiers have in BiGG, VMH, KEGG or MetaCyc, so a group may be only a fragment of its pathway.

- D-fructose-1-phosphate ⇌ Glycerone-phosphate + D-Glyceraldehyde in the cytosol. D-Fructose 1-phosphate D-glyceraldehyde-3-phosphate-lyase (EC 4.1.2.13), encoded by bin72.fa_assembly.RAST.CDS.1456_mRNA and bin72.fa_assembly.RAST.CDS.1456.
- D-mannose-6-phosphate ⇌ D-Mannose1-phosphate in the cytosol. D-Mannose 6-phosphate 1,6-phosphomutase (EC 5.4.2.8), encoded by bin72.fa_assembly.RAST.CDS.2105 and bin72.fa_assembly.RAST.CDS.1846_mRNA and bin72.fa_assembly.RAST.CDS.1846.
- GTP + D-Mannose1-phosphate → PPi + GDP-mannose in the cytosol. GTP:alpha-D-mannose-1-phosphate guanylyltransferase (EC 2.7.7.13), encoded by bin72.fa_assembly.RAST.CDS.1797_mRNA and bin72.fa_assembly.RAST.CDS.1797.
- GDP + D-Mannose1-phosphate → Phosphate + GDP-mannose in the cytosol. GDP:D-mannose-1-phosphate guanylyltransferase (EC 2.7.7.22), encoded by bin72.fa_assembly.RAST.CDS.1797_mRNA and bin72.fa_assembly.RAST.CDS.1797.

Genes: bin72.fa_assembly.RAST.CDS.1797_mRNA, bin72.fa_assembly.RAST.CDS.1797, bin72.fa_assembly.RAST.CDS.1456_mRNA, bin72.fa_assembly.RAST.CDS.1456, bin72.fa_assembly.RAST.CDS.2105, bin72.fa_assembly.RAST.CDS.1846_mRNA, bin72.fa_assembly.RAST.CDS.1846

Subsystem: Fructose and mannose metabolism